Brassinosteroid biosynthesis in Shewanella pealeana (strain ATCC 700345 / ANG-SQ1)
Subsystem of Path2Models BMID000000141049, a genome-scale metabolic model of Shewanella pealeana (strain ATCC 700345 / ANG-SQ1). It holds 1 reaction and 1 gene.
The model assigns no subsystems; reactions are grouped by the KEGG pathway of their KEGG reaction, so a group may be only a fragment of its pathway. Arrows are two-way because the pipeline did not curate directions.

1. 3-beta-hydroxysteroid dehydrogenase (MNXR17287_i), EC 1.1.1.-, 1.1.1.145
   H(+) + NADH(2-) + campest-4-en-3-one <-> campest-4-en-3beta-ol + NAD(+)  (intracellular)
   Genes: MetaCyc_GHG5_2876_MONOMER